Path2Models BMID000000140557: Peptidoglycan biosynthesis
Organism: Shewanella violacea (strain JCM 10179 / CIP 106290 / LMG 19151 / DSS12)
14 reactions and 19 genes.
The model assigns no subsystems; reactions are grouped by the KEGG pathway of their KEGG reaction, so a group may be only a fragment of its pathway. Arrows are two-way because the pipeline did not curate directions.

reaction | equation | compartment | EC | gene rule | PMID
MNXR5251_i: UDP-N-acetylmuramoyl-L-alanyl-D-glutamyl-meso-2,6-diaminoheptanedioate:D-alanyl-D-alanine ligase(ADP-forming) | H(+) + UDP-N-acetylmuramoyl-L-alanyl-D-glutamyl-6-carboxy-L-lysyl-D-alanyl-D-alanine + ADP + phosphate <-> UDP-N-acetylmuramoyl-L-alanyl-D-gamma-glutamyl-meso-2,6-diaminoheptanedioate(4-) + ATP + D-alanyl-D-alanine | intracellular | 6.3.2.10, 6.3.2.15 | SVI_4037 or MetaCyc_GCRO_4190_MONOMER | -
MNXR614_i: D-alanine:D-alanine ligase (ADP-forming) | H(+) + D-alanyl-D-alanine + ADP + phosphate <-> 2 D-alanine zwitterion + ATP | intracellular | 6.3.2.4 | SVI_2416 or MetaCyc_GCRO_2518_MONOMER | -
MNXR56012_i: UDP-N-acetylmuramoyl-L-alanyl-D-glutamyl-L-lysine:alanyl-D-alanine ligase (ADP-forming) | H(+) + ADP + UDP-N-acetyl-alpha-D-muramoyl-L-alanyl-gamma-D-glutamyl-L-lysyl-D-alanyl-D-alanine + phosphate <-> ATP + D-alanyl-D-alanine + UDP-N-acetylmuramoyl-L-alanyl-D-gamma-glutamyl-L-lysine(3-) | intracellular | 6.3.2.10 | SVI_4037 | -
MNXR5186_i: UDP-N-acetylmuramoyl-L-alanyl-D-glutamate:(L)-meso-2,6-diaminoheptanedioate gamma-ligase (ADP-forming) | H(+) + UDP-N-acetylmuramoyl-L-alanyl-D-gamma-glutamyl-meso-2,6-diaminoheptanedioate(4-) + ADP + phosphate <-> ATP + meso-2,6-diaminopimelic acid dizwitterion + UDP-N-acetylmuramoyl-L-alanyl-D-glutamate(4-) | intracellular | 6.3.2.13 | SVI_4038 or MetaCyc_GCRO_4191_MONOMER | -
MNXR5205_i: UDP-N-acetylmuramoyl-L-alanine:D-glutamate ligase(ADP-forming) | H(+) + ADP + phosphate + UDP-N-acetylmuramoyl-L-alanyl-D-glutamate(4-) <-> UDP-N-acetylmuramoyl-L-alaninate(3-) + ATP + D-glutamate | intracellular | 6.3.2.9 | SVI_4035 or MetaCyc_GCRO_4188_MONOMER | -
MNXR55986_i: UDP-N-acetylmuramate:L-alanine ligase (ADP-forming) | H(+) + UDP-N-acetylmuramoyl-L-alaninate(3-) + ADP + phosphate <-> ATP + L-alanine zwitterion + UDP-N-acetyl-alpha-D-muramate | intracellular | 6.3.2.8 | SVI_4032 or MetaCyc_GCRO_4185_MONOMER | -
MNXR56251_i: UDP-N-acetylmuramate:NADP+ oxidoreductase | H(+) + NADH(2-) + UDP-N-acetyl-3-O-(1-carboxylatovinyl)-alpha-D-glucosamine <-> UDP-N-acetyl-alpha-D-muramate + NAD(+) | intracellular | 1.1.1.158 | SVI_4179 | -
MNXR55988_i: UDP-N-acetylmuramate:NADP+ oxidoreductase | H(+) + UDP-N-acetyl-3-O-(1-carboxylatovinyl)-alpha-D-glucosamine + NADPH <-> NADP(+) + UDP-N-acetyl-alpha-D-muramate | intracellular | 1.1.1.158 | SVI_4179 or MetaCyc_GCRO_4338_MONOMER | -
MNXR56541_i: undecaprenyl-diphosphate phosphohydrolase | H2O + Undecaprenyl diphosphate <-> H(+) + ditrans,octacis-undecaprenyl phosphate + phosphate | intracellular | 3.6.1.27 | SVI_0886 | -
MNXR59903_i: UDPMurAc(oyl-L-Ala-D-gamma-Glu-L-Lys-D-Ala-D-Ala):undecaprenyl-phosphate phospho-N-acetylmuramoyl-pentapeptide-transferase | undecaprenyldiphosphonato-N-acetylmuramoyl-L-alanyl-D-gamma-glutamyl-L-lysyl-D-alanyl-D-alanine + UMP(2-) <-> UDP-N-acetyl-alpha-D-muramoyl-L-alanyl-gamma-D-glutamyl-L-lysyl-D-alanyl-D-alanine + ditrans,octacis-undecaprenyl phosphate | intracellular | 2.7.8.13 | SVI_4036 | -
MNXR36199_i: UDP-N-acetylmuramoyl-L-alanyl-gamma-D-glutamyl-meso-2,6-diaminopimeloyl-D-alanyl-D-alanine:undecaprenyl-phosphate phospho-N-acetylmuramoyl-pentapeptide-transferase | UDP-N-acetylmuramoyl-L-alanyl-D-glutamyl-6-carboxy-L-lysyl-D-alanyl-D-alanine + ditrans,octacis-undecaprenyl phosphate <-> N-acetylmuramoyl-L-alanyl-D-glutamyl-meso-2,6-diaminopimelyl-D-alanyl-D-alanine-diphosphoundecaprenol + UMP(2-) | intracellular | 2.7.8.13 | SVI_4036 or MetaCyc_GCRO_4189_MONOMER | -
MNXR55985_i: UDP-N-acetyl-D-glucosamine:undecaprenyl-diphospho-N-acetylmuramoyl-L-alanyl-gamma-D-glutamyl-meso-2,6-diaminopimeloyl-D-alanyl-D-alanine 4-beta-N-acetylglucosaminlytransferase | H(+) + N-acetylmuramoyl-L-alanyl-D-glutamyl-meso-2,6-diaminopimelyl-D-alanyl-D-alanine-diphosphoundecaprenyl-N-acetylglucosamine + UDP <-> N-acetylmuramoyl-L-alanyl-D-glutamyl-meso-2,6-diaminopimelyl-D-alanyl-D-alanine-diphosphoundecaprenol + UDP-N-acetyl-alpha-D-glucosamine(2-) | intracellular | 2.4.1.227 | SVI_4033 or MetaCyc_GCRO_4186_MONOMER | -
MNXR55980_i: Phosphoenolpyruvate:UDP-N-acetyl-D-glucosamine 1-carboxyvinyl-transferase | UDP-N-acetyl-alpha-D-glucosamine(2-) + phosphoenolpyruvate <-> UDP-N-acetyl-3-O-(1-carboxylatovinyl)-alpha-D-glucosamine + phosphate | intracellular | 2.5.1.7 | SVI_0428 or MetaCyc_GCRO_437_MONOMER | -
MNXR55984_i: UDP-N-acetyl-D-glucosamine:N-acetyl-alpha-D-muramyl(oyl-L-Ala-gamma-D-Glu-L-Lys-D-Ala-D-Ala)-diphosphoundecaprenol 4-beta-N-acetylglucosaminlytransferase | H(+) + undecaprenyldiphosphonato-N-acetyl-(N-acetylglucosaminyl)muramoyl-L-alanyl-gamma-D-glutamyl-L-lysyl-D-alanyl-D-alanine + UDP <-> undecaprenyldiphosphonato-N-acetylmuramoyl-L-alanyl-D-gamma-glutamyl-L-lysyl-D-alanyl-D-alanine + UDP-N-acetyl-alpha-D-glucosamine(2-) | intracellular | 2.4.1.227 | SVI_4033 or MetaCyc_GCRO_4186_MONOMER | -

Genes: SVI_4037, MetaCyc_GCRO_4190_MONOMER, SVI_4038, MetaCyc_GCRO_4191_MONOMER, SVI_4032, MetaCyc_GCRO_4185_MONOMER, SVI_4035, MetaCyc_GCRO_4188_MONOMER, SVI_2416, MetaCyc_GCRO_2518_MONOMER, SVI_0428, MetaCyc_GCRO_437_MONOMER, SVI_4179, MetaCyc_GCRO_4338_MONOMER, SVI_0886, SVI_4033, MetaCyc_GCRO_4186_MONOMER, SVI_4036, MetaCyc_GCRO_4189_MONOMER